A KEGG organism pathway
Organism: Enterococcus raffinosus (Prokaryotes > Bacteria > Bacilli > Enterococcus) (part 2 of 2)
Projected from a reference pathway through KEGG orthologs, so not all of it need apply to this organism.

[Further reactions]
* Menaquinone <=> Menaquinol. Menaquinone + H+ + NADH <=> Menaquinol + NAD+ (R02964, EC 1.6.5.2). Catalysed by NAD(P)H dehydrogenase (quinone): J9537_08820.
* Phylloquinol <=> Phylloquinone. Phylloquinone + NADH + H+ <=> Phylloquinol + NAD+ (R03816, EC 1.6.5.2). Catalysed by NAD(P)H dehydrogenase (quinone): J9537_08820.
* (S)-2-Acetolactate <=> (R)-Acetoin. (S)-2-Acetolactate <=> (R)-Acetoin + CO2 (R02948, EC 4.1.1.5). Catalysed by acetolactate decarboxylase: budA (J9537_09120).
* Diacetyl <=> (S)-Acetoin. Diacetyl + NADH + H+ <=> (S)-Acetoin + NAD+ (R09078, EC 1.1.1.304). Catalysed by meso-butanediol dehydrogenase / (S,S)-butanediol dehydrogenase / diacetyl reductase: J9537_10525.
* 2-Oxoglutarate <=> Succinyl-CoA. 2-Oxoglutarate + CoA + NAD+ <=> Succinyl-CoA + CO2 + NADH + H+ (R08549, EC 1.2.1.105). Catalysed by dihydrolipoyl dehydrogenase: lpdA.
* L-Glutamate <=> 2-Oxoglutarate. 2 L-Glutamate + NADP+ <=> L-Glutamine + 2-Oxoglutarate + NADPH + H+ (R00114, EC 1.4.1.13). Catalysed by glutamate synthase (NADPH) large chain: gltB (J9537_10230); glutamate synthase (NADPH) small chain: gltA (J9537_08005), J9537_10225.
* L-Glutamate <=> L-Glutamyl 5-phosphate. ATP + L-Glutamate <=> ADP + L-Glutamyl 5-phosphate (R00239, EC 2.7.2.11). Catalysed by glutamate 5-kinase: proB (J9537_03905), proB (J9537_16360).
* L-Glutamate <=> N-Acetyl-L-glutamate. Acetyl-CoA + L-Glutamate <=> CoA + N-Acetyl-L-glutamate (R00259, EC 2.3.1.1). Catalysed by glutamate N-acetyltransferase / amino-acid N-acetyltransferase: argJ (J9537_07595).
* N-Acetyl-L-glutamate <=> N-Acetyl-L-glutamate 5-phosphate. ATP + N-Acetyl-L-glutamate <=> ADP + N-Acetyl-L-glutamate 5-phosphate (R02649, EC 2.7.2.8). Catalysed by acetylglutamate kinase: argB (J9537_07600).
* 3-Phospho-D-glycerate <=> 3-Phospho-D-glyceroyl phosphate. ATP + 3-Phospho-D-glycerate <=> ADP + 3-Phospho-D-glyceroyl phosphate (R01512, EC 2.7.2.3). Catalysed by phosphoglycerate kinase: J9537_06050.
* 3-Phospho-D-glycerate <=> 3-Phosphonooxypyruvate. 3-Phospho-D-glycerate + NAD+ <=> 3-Phosphonooxypyruvate + NADH + H+ (R01513, EC 1.1.1.95). Catalysed by D-3-phosphoglycerate dehydrogenase / 2-oxoglutarate reductase: J9537_00205, J9537_01720, J9537_06960, J9537_14865, J9537_17150.
* L-Serine <=> Pyruvate. L-Serine <=> Pyruvate + Ammonia (R00220, EC 4.3.1.17, 4.3.1.19). Catalysed by L-serine dehydratase: J9537_02650, sdaAA (J9537_05205), sdaAB (J9537_05210); threonine dehydratase: tdcB (J9537_08250), ilvA (J9537_08620).
* O-Phospho-L-serine <=> 3-Phosphonooxypyruvate. O-Phospho-L-serine + 2-Oxoglutarate <=> 3-Phosphonooxypyruvate + L-Glutamate (R04173, EC 2.6.1.52). Catalysed by phosphoserine aminotransferase: serC (J9537_14860).
* L-Cystathionine <=> L-Homocysteine. L-Cystathionine + H2O <=> L-Homocysteine + Ammonia + Pyruvate (R01286, EC 4.4.1.13). Catalysed by cysteine-S-conjugate beta-lyase: J9537_11735, J9537_14890; cysteine-S-conjugate beta-lyase: J9537_02280, J9537_03065, J9537_14295, J9537_15305, J9537_19130.
* 2-(2'-Methylthio)ethylmalic acid <=> 3-(2'-Methylthio)ethylmalic acid (R08620, EC 4.2.1.170). Catalysed by 3-isopropylmalate/(R)-2-methylmalate dehydratase large subunit: leuC.
* 2-Oxo-5-methylthiopentanoic acid <=> Homomethionine. 2-Oxo-5-methylthiopentanoic acid + L-Amino acid <=> Homomethionine + 2-Oxo acid (R08622, EC 2.6.1.-). Catalysed by branched-chain amino acid aminotransferase: J9537_07385.
* L-Homocysteine <=> L-Methionine. 5-Methyltetrahydropteroyltri-L-glutamate + L-Homocysteine <=> Tetrahydropteroyltri-L-glutamate + L-Methionine (R04405, EC 2.1.1.14). Catalysed by 5-methyltetrahydropteroyltriglutamate--homocysteine methyltransferase: metE (J9537_15315).
* D-Glycerate <=> 2-Phospho-D-glycerate. D-Glycerate + ATP <=> 2-Phospho-D-glycerate + ADP (R08572, EC 2.7.1.165). Catalysed by glycerate 2-kinase: J9537_02155.
* 2-Phospho-D-glycerate <=> Phosphoenolpyruvate. 2-Phospho-D-glycerate <=> Phosphoenolpyruvate + H2O (R00658, EC 4.2.1.11). Catalysed by enolase 1/2/3: eno (J9537_02245), eno (J9537_06060).
* 2-Phospho-D-glycerate <=> 3-Phospho-D-glycerate (R01518, EC 5.4.2.11). Catalysed by 2,3-bisphosphoglycerate-dependent phosphoglycerate mutase: gpmA (J9537_01300), J9537_08395.
* Ammonia <=> Carbamoyl phosphate. ATP + Ammonia + HCO3- <=> ADP + Carbamoyl phosphate + H2O (R00150, EC 2.7.2.2). Catalysed by carbamate kinase: arcC (J9537_19425).
* Ammonia <=> L-Glutamine. L-Glutamine + H2O <=> L-Glutamate + Ammonia (R00256, EC 3.5.1.2, 6.3.5.5). Catalysed by glutaminase: glsA (J9537_16810); carbamoyl-phosphate synthase large subunit: carB; carbamoyl-phosphate synthase small subunit: J9537_07655; phosphoribosylformylglycinamidine synthase subunit PurQ / glutaminase: purQ (J9537_08200).
* L-Proline <=> (S)-1-Pyrroline-5-carboxylate. L-Proline + NAD+ <=> (S)-1-Pyrroline-5-carboxylate + NADH + H+ (R01248, EC 1.5.1.2). Catalysed by pyrroline-5-carboxylate reductase: proC (J9537_00470).
* L-Proline <=> (S)-1-Pyrroline-5-carboxylate. L-Proline + NADP+ <=> (S)-1-Pyrroline-5-carboxylate + NADPH + H+ (R01251, EC 1.5.1.2). Catalysed by pyrroline-5-carboxylate reductase: proC.
* ATP + Glycerol <=> ADP + sn-Glycerol 3-phosphate (R00847, EC 2.7.1.30). Catalysed by glycerol kinase: glpK (J9537_15610).
* Links Glycerol and Glycerone. Glycerol + NAD+ <=> Glycerone + NADH + H+ (R01034, EC 1.1.1.6). Catalysed by glycerol dehydrogenase: J9537_02200, J9537_08595.
* Phosphatidate <=> CDP-diacylglycerol. CTP + Phosphatidate <=> Diphosphate + CDP-diacylglycerol (R01799, EC 2.7.7.41). Catalysed by phosphatidate cytidylyltransferase: J9537_09525.
* Phosphatidate <=> 1-Acyl-sn-glycerol 3-phosphate. Phosphatidate + CoA <=> 1-Acyl-sn-glycerol 3-phosphate + Acyl-CoA (R02241, EC 2.3.1.51). Catalysed by 1-acyl-sn-glycerol-3-phosphate acyltransferase: J9537_05010.
* 1,2-Diacyl-sn-glycerol <=> Phosphatidate. ATP + 1,2-Diacyl-sn-glycerol <=> ADP + Phosphatidate (R02240, EC 2.7.1.107). Catalysed by diacylglycerol kinase (ATP): J9537_08410.
* ADP <=> ATP. ATP + NDP <=> ADP + Nucleoside triphosphate (R00331, EC 2.7.4.6). Catalysed by nucleoside-diphosphate kinase: ndk (J9537_18020).
* L-Glutamate 5-semialdehyde <=> L-Glutamyl 5-phosphate. L-Glutamate 5-semialdehyde + Orthophosphate + NADP+ <=> L-Glutamyl 5-phosphate + NADPH + H+ (R03313, EC 1.2.1.41). Catalysed by glutamate-5-semialdehyde dehydrogenase: J9537_03900.
* N-Acetyl-L-glutamate 5-semialdehyde <=> N-Acetyl-L-glutamate 5-phosphate. N-Acetyl-L-glutamate 5-semialdehyde + Orthophosphate + NADP+ <=> N-Acetyl-L-glutamate 5-phosphate + NADPH + H+ (R03443, EC 1.2.1.38). Catalysed by N-acetyl-gamma-glutamyl-phosphate reductase: J9537_07590.
* sn-Glycerol 3-phosphate <=> Glycerone phosphate. sn-Glycerol 3-phosphate + NAD+ <=> Glycerone phosphate + NADH + H+ (R00842, EC 1.1.1.94). Catalysed by glycerol-3-phosphate dehydrogenase (NAD(P)+): J9537_03810.
* sn-Glycerol 3-phosphate <=> Glycerone phosphate. sn-Glycerol 3-phosphate + NADP+ <=> Glycerone phosphate + NADPH + H+ (R00844, EC 1.1.1.94). Catalysed by glycerol-3-phosphate dehydrogenase (NAD(P)+): J9537_03810.
* sn-Glycerol 3-phosphate <=> Glycerone phosphate. sn-Glycerol 3-phosphate + Oxygen <=> Glycerone phosphate + Hydrogen peroxide (R00846, EC 1.1.3.21). Catalysed by alpha-glycerophosphate oxidase: glpO (J9537_15615).
* sn-Glycerol 3-phosphate <=> Glycerone phosphate. sn-Glycerol 3-phosphate + FAD <=> Glycerone phosphate + FADH2 (R00848, EC 1.1.5.3). Catalysed by glycerol-3-phosphate dehydrogenase: J9537_07295.
* sn-Glycerol 3-phosphate <=> 1-Acyl-sn-glycerol 3-phosphate. Acyl phosphate + sn-Glycerol 3-phosphate <=> 1-Acyl-sn-glycerol 3-phosphate + Orthophosphate (R12241, EC 2.3.1.275). Catalysed by acyl phosphate:glycerol-3-phosphate acyltransferase: plsY (J9537_06750).
* D-Ribulose 5-phosphate <=> D-Xylulose 5-phosphate (R01529, EC 5.1.3.1). Catalysed by ribulose-phosphate 3-epimerase: J9537_11860, J9537_13140, J9537_20035.
* D-Fructose 6-phosphate <=> D-Fructose 1,6-bisphosphate. ATP + D-Fructose 6-phosphate <=> ADP + D-Fructose 1,6-bisphosphate (R00756, EC 2.7.1.11). Catalysed by 6-phosphofructokinase 1: pfkA (J9537_08795).
* D-Fructose 1,6-bisphosphate <=> Glycerone phosphate + D-Glyceraldehyde 3-phosphate (R01068, EC 4.1.2.13). Catalysed by fructose-bisphosphate aldolase, class II: J9537_06085, J9537_10625, J9537_11865, J9537_13395, J9537_13400, J9537_16100, J9537_17060.
* D-Glyceraldehyde 3-phosphate <=> Glycerone phosphate (R01015, EC 5.3.1.1). Catalysed by triosephosphate isomerase (TIM): J9537_06055, J9537_18260.
* D-Glyceraldehyde 3-phosphate <=> 3-Phospho-D-glyceroyl phosphate. D-Glyceraldehyde 3-phosphate + Orthophosphate + NAD+ <=> 3-Phospho-D-glyceroyl phosphate + NADH + H+ (R01061, EC 1.2.1.12). Catalysed by glyceraldehyde 3-phosphate dehydrogenase (phosphorylating): gap (J9537_06045), gap (J9537_07405).
* D-Glyceraldehyde 3-phosphate + D-Fructose 6-phosphate <=> D-Erythrose 4-phosphate + D-Xylulose 5-phosphate. D-Fructose 6-phosphate + D-Glyceraldehyde 3-phosphate <=> D-Erythrose 4-phosphate + D-Xylulose 5-phosphate (R01067, EC 2.2.1.1). Catalysed by transketolase: J9537_01215, J9537_01220, J9537_01725, J9537_01730, tkt (J9537_07465), tkt (J9537_17435).
* D-Glyceraldehyde 3-phosphate + Sedoheptulose 7-phosphate <=> D-Xylulose 5-phosphate + D-Ribose 5-phosphate. Sedoheptulose 7-phosphate + D-Glyceraldehyde 3-phosphate <=> D-Ribose 5-phosphate + D-Xylulose 5-phosphate (R01641, EC 2.2.1.1). Catalysed by transketolase: J9537_01215, J9537_01220, J9537_01725, J9537_01730, tkt.
* D-Ribose 5-phosphate <=> 5-Phospho-alpha-D-ribose 1-diphosphate. ATP + D-Ribose 5-phosphate <=> AMP + 5-Phospho-alpha-D-ribose 1-diphosphate (R01049, EC 2.7.6.1). Catalysed by ribose-phosphate pyrophosphokinase: J9537_01160, J9537_04495.
* D-Ribose 5-phosphate <=> D-Ribulose 5-phosphate (R01056, EC 5.3.1.6). Catalysed by ribose 5-phosphate isomerase A: rpiA (J9537_01305).
* D-Glyceraldehyde 3-phosphate + Sedoheptulose 7-phosphate <=> D-Erythrose 4-phosphate + D-Fructose 6-phosphate. Sedoheptulose 7-phosphate + D-Glyceraldehyde 3-phosphate <=> D-Erythrose 4-phosphate + D-Fructose 6-phosphate (R08575, EC 2.2.1.2). Catalysed by transaldolase: fsa (J9537_19740).
* D-Fructose 6-phosphate <=> D-Fructose 1,6-bisphosphate. D-Fructose 1,6-bisphosphate + H2O <=> D-Fructose 6-phosphate + Orthophosphate (R00762, EC 3.1.3.11). Catalysed by fructose-1,6-bisphosphatase III: J9537_04075.
* L-2-Aminoadipate <=> 2-Oxoadipate. L-2-Aminoadipate + 2-Oxoglutarate <=> 2-Oxoadipate + L-Glutamate (R01939, EC 2.6.1.39). Catalysed by 2-aminoadipate transaminase: J9537_09180.
* 2-Oxoadipate <=> Glutaryl-CoA. 2-Oxoadipate + CoA + NAD+ <=> Glutaryl-CoA + CO2 + NADH + H+ (R01933, EC 1.2.1.-). Catalysed by dihydrolipoyl dehydrogenase: lpdA.
* Indole <=> L-Tryptophan. L-Serine + Indole <=> L-Tryptophan + H2O (R00674, EC 4.2.1.20). Catalysed by tryptophan synthase alpha chain: trpA; tryptophan synthase beta chain: trpB.
* meso-2,6-Diaminoheptanedioate <=> L-2-Amino-6-oxoheptanedioate. meso-2,6-Diaminoheptanedioate + NADP+ + H2O <=> L-2-Amino-6-oxoheptanedioate + Ammonia + NADPH + H+ (R02755, EC 1.4.1.16). Catalysed by diaminopimelate dehydrogenase: J9537_02470.
* L-Arginine <=> Urea + L-Ornithine. L-Arginine + H2O <=> L-Ornithine + Urea (R00551, EC 3.5.3.1). Catalysed by arginase: J9537_13940.
* Urea <=> Urea-1-carboxylate. ATP + Urea + HCO3- <=> ADP + Orthophosphate + Urea-1-carboxylate (R00774, EC 6.3.4.6). Catalysed by urea/guanidine carboxylase: uca (J9537_16835).
* Urea-1-carboxylate <=> CO2. Urea-1-carboxylate + H2O <=> 2 CO2 + 2 Ammonia (R00005, EC 3.5.1.54). Catalysed by allophanate hydrolase: atzF (J9537_16830).
* Agmatine <=> N-Carbamoylputrescine. Agmatine + H2O <=> N-Carbamoylputrescine + Ammonia (R01416, EC 3.5.3.12). Catalysed by agmatine deiminase: aguA (J9537_19420).
* Prephenate <=> 3-(4-Hydroxyphenyl)pyruvate. Prephenate + NAD+ <=> 3-(4-Hydroxyphenyl)pyruvate + CO2 + NADH + H+ (R01728, EC 1.3.1.12). Catalysed by prephenate dehydrogenase: J9537_07745.
* Isocitrate <=> Oxalosuccinate. Isocitrate + NADP+ <=> Oxalosuccinate + NADPH + H+ (R01899, EC 1.1.1.42). Catalysed by isocitrate dehydrogenase: icd (J9537_09100).
* Oxalosuccinate <=> 2-Oxoglutarate. Oxalosuccinate <=> 2-Oxoglutarate + CO2 (R00268, EC 1.1.1.42). Catalysed by isocitrate dehydrogenase: icd.
* (S)-Malate <=> Fumarate. (S)-Malate <=> Fumarate + H2O (R01082, EC 4.2.1.2). Catalysed by fumarate hydratase, class II: fumC (J9537_12605).
* D-Glucose 1-phosphate <=> alpha-D-Glucose 6-phosphate (R00959, EC 5.4.2.2). Catalysed by phosphoglucomutase: J9537_03920.
* alpha-D-Glucose 6-phosphate <=> beta-D-Glucose 6-phosphate (R02739, EC 5.3.1.9). Catalysed by glucose-6-phosphate isomerase: J9537_08895.
* beta-D-Glucose 6-phosphate <=> D-Glucono-1,5-lactone 6-phosphate. beta-D-Glucose 6-phosphate + NADP+ <=> D-Glucono-1,5-lactone 6-phosphate + NADPH + H+ (R02736, EC 1.1.1.363, 1.1.1.49). Catalysed by glucose-6-phosphate 1-dehydrogenase: J9537_10240.
* D-Glucono-1,5-lactone 6-phosphate <=> 6-Phospho-D-gluconate. D-Glucono-1,5-lactone 6-phosphate + H2O <=> 6-Phospho-D-gluconate (R02035, EC 3.1.1.31). Catalysed by 6-phosphogluconolactonase: J9537_10780.
* 6-Phospho-D-gluconate <=> D-Ribulose 5-phosphate. 6-Phospho-D-gluconate + NADP+ <=> D-Ribulose 5-phosphate + CO2 + NADPH + H+ (R01528, EC 1.1.1.44). Catalysed by 6-phosphogluconate dehydrogenase: gnd (J9537_06130), gndA (J9537_08765).
* 6-Phospho-D-gluconate <=> D-Ribulose 5-phosphate. 6-Phospho-D-gluconate + NAD+ <=> D-Ribulose 5-phosphate + CO2 + NADH + H+ (R10221, EC 1.1.1.343). Catalysed by 6-phosphogluconate dehydrogenase: gnd, gndA.
* beta-D-Glucose 6-phosphate <=> D-Glucono-1,5-lactone 6-phosphate. beta-D-Glucose 6-phosphate + NAD+ <=> D-Glucono-1,5-lactone 6-phosphate + NADH + H+ (R10907, EC 1.1.1.363). Catalysed by glucose-6-phosphate 1-dehydrogenase: J9537_10240.
* alpha-D-Glucose 6-phosphate <=> beta-D-Fructose 6-phosphate (R02740, EC 5.3.1.9). Catalysed by glucose-6-phosphate isomerase: J9537_08895.
* alpha-D-Glucose 6-phosphate <=> D-Fructose 6-phosphate (R13199, EC 5.3.1.9). Catalysed by glucose-6-phosphate isomerase: J9537_08895.
* D-Glucose 1-phosphate <=> D-Glucose 6-phosphate (R08639, EC 5.4.2.2). Catalysed by phosphoglucomutase: J9537_03920.
* D-Glucose 6-phosphate <=> D-Glucose. ATP + D-Glucose <=> ADP + D-Glucose 6-phosphate (R00299, EC 2.7.1.2). Catalysed by glucokinase: J9537_09625, J9537_16260.
* D-Gluconic acid <=> 6-Phospho-D-gluconate. ATP + D-Gluconic acid <=> ADP + 6-Phospho-D-gluconate (R01737, EC 2.7.1.12). Catalysed by gluconokinase: J9537_06135.
* D-Glucose 6-phosphate <=> D-Fructose 6-phosphate (R00771, EC 5.3.1.9). Catalysed by glucose-6-phosphate isomerase: J9537_08895.
* 1D-myo-Inositol 3-phosphate <=> myo-Inositol. 1D-myo-Inositol 3-phosphate + H2O <=> myo-Inositol + Orthophosphate (R01187, EC 3.1.3.25). Catalysed by myo-inositol-1(or 4)-monophosphatase: J9537_08105.
* myo-Inositol <=> 2,4,6/3,5-Pentahydroxycyclohexanone. myo-Inositol + NAD+ <=> 2,4,6/3,5-Pentahydroxycyclohexanone + NADH + H+ (R01183, EC 1.1.1.18). Catalysed by myo-inositol 2-dehydrogenase / D-chiro-inositol 1-dehydrogenase: J9537_02865.
* Starch <=> D-Glucose 1-phosphate. Starch + Orthophosphate <=> Amylose + D-Glucose 1-phosphate (R02111, EC 2.4.1.1). Catalysed by glycogen phosphorylase: J9537_06820.
* Starch <=> Maltose + Dextrin. Starch <=> Dextrin + Maltose (R02112, EC 3.2.1.1, 3.2.1.133). Catalysed by alpha-amylase: J9537_08445; cyclomaltodextrinase / maltogenic alpha-amylase / neopullulanase: J9537_01870, J9537_19315.
* Maltodextrin <=> Maltose. Maltodextrin + H2O <=> Maltose (R11262, EC 3.2.1.1, 3.2.1.133). Catalysed by alpha-amylase: J9537_08445; cyclomaltodextrinase / maltogenic alpha-amylase / neopullulanase: J9537_01870, J9537_19315.
* L-Homoserine <=> O-Succinyl-L-homoserine. Succinyl-CoA + L-Homoserine <=> CoA + O-Succinyl-L-homoserine (R01777, EC 2.3.1.46). Catalysed by homoserine O-succinyltransferase/O-acetyltransferase: metA (J9537_03950).
* O-Succinyl-L-homoserine <=> Succinate + L-Cystathionine. O-Succinyl-L-homoserine + L-Cysteine <=> L-Cystathionine + Succinate (R03260, EC 2.5.1.48). Catalysed by cystathionine gamma-synthase: J9537_15300.
* L-Threonine <=> Glycine. L-Threonine <=> Glycine + Acetaldehyde (R00751, EC 4.1.2.48). Catalysed by threonine aldolase: J9537_11670.
* L-Threonine <=> 2-Oxobutanoate. L-Threonine <=> 2-Oxobutanoate + Ammonia (R00996, EC 4.3.1.19). Catalysed by threonine dehydratase: tdcB, ilvA.
* Penicillin <=> 6-Aminopenicillanate. Penicillin + H2O <=> Carboxylate + 6-Aminopenicillanate (R02170, EC 3.5.1.11). Catalysed by penicillin V amidase: J9537_15750.
* Penicillin <=> Penicilloic acid. Penicillin + H2O <=> Penicilloic acid (R06363, EC 3.5.2.6). Catalysed by beta-lactamase class A: J9537_11880, J9537_11890.
* Aminofructose 6-phosphate <=> Iminoerythrose 4-phosphate. Aminofructose 6-phosphate + D-Ribose 5-phosphate <=> Iminoerythrose 4-phosphate + Sedoheptulose 7-phosphate (R06590, EC 2.2.1.1). Catalysed by transketolase: J9537_01215, J9537_01220, J9537_01725, J9537_01730, tkt.
* AMP <=> ADP. ATP + AMP <=> 2 ADP (R00127, EC 2.7.4.3). Catalysed by adenylate kinase: J9537_01440.
* IMP <=> 1-(5'-Phosphoribosyl)-5-formamido-4-imidazolecarboxamide. IMP + H2O <=> 1-(5'-Phosphoribosyl)-5-formamido-4-imidazolecarboxamide (R01127, EC 3.5.4.10). Catalysed by phosphoribosylaminoimidazolecarboxamide formyltransferase / IMP cyclohydrolase: purH (J9537_08175).
* IMP <=> Xanthosine 5'-phosphate. IMP + NAD+ + H2O <=> Xanthosine 5'-phosphate + NADH + H+ (R01130, EC 1.1.1.205). Catalysed by IMP dehydrogenase: guaB (J9537_14670).
* Xanthosine 5'-phosphate <=> Xanthine. Xanthosine 5'-phosphate + Diphosphate <=> Xanthine + 5-Phospho-alpha-D-ribose 1-diphosphate (R02142, EC 2.4.2.22, 2.4.2.8). Catalysed by hypoxanthine phosphoribosyltransferase: hpt (J9537_13060); xanthine phosphoribosyltransferase: J9537_08240.
* Xanthosine 5'-phosphate <=> Xanthosine. Xanthosine 5'-phosphate + H2O <=> Xanthosine + Orthophosphate (R02719, EC 3.1.3.5). Catalysed by 5'-nucleotidase: J9537_02750.
* Xanthosine <=> Xanthine. Xanthosine + Orthophosphate <=> Xanthine + alpha-D-Ribose 1-phosphate (R02297, EC 2.4.2.1). Catalysed by purine-nucleoside phosphorylase: J9537_13515; purine-nucleoside phosphorylase: deoD (J9537_13510).
* L-Asparagine <=> L-Aspartate. L-Asparagine + H2O <=> L-Aspartate + Ammonia (R00485, EC 3.5.1.1). Catalysed by L-asparaginase: J9537_03240.
* L-Asparagine <=> L-Aspartate. ATP + L-Aspartate + L-Glutamine + H2O <=> AMP + Diphosphate + L-Asparagine + L-Glutamate (R00578, EC 6.3.5.4). Catalysed by asparagine synthase (glutamine-hydrolysing): asnB (J9537_07845).
* (S)-Lactate <=> Pyruvate. (S)-Lactate + NAD+ <=> Pyruvate + NADH + H+ (R00703, EC 1.1.1.27). Catalysed by L-lactate dehydrogenase: J9537_05425, J9537_13100.
* Ethanol <=> Acetaldehyde. Ethanol + NAD+ <=> Acetaldehyde + NADH + H+ (R00754, EC 1.1.1.1). Catalysed by acetaldehyde dehydrogenase / alcohol dehydrogenase: adhE (J9537_01815).
* 5-Phosphoribosylamine <=> 5-Phospho-alpha-D-ribose 1-diphosphate. 5-Phosphoribosylamine + Diphosphate + L-Glutamate <=> L-Glutamine + 5-Phospho-alpha-D-ribose 1-diphosphate + H2O (R01072, EC 2.4.2.14). Catalysed by amidophosphoribosyltransferase: J9537_08190.
* L-Leucine <=> 4-Methyl-2-oxopentanoate. L-Leucine + 2-Oxoglutarate <=> 4-Methyl-2-oxopentanoate + L-Glutamate (R01090, EC 2.6.1.42). Catalysed by branched-chain amino acid aminotransferase: J9537_07385.
* alpha-D-Glucose <=> beta-D-Glucose (R01602, EC 5.1.3.3). Catalysed by aldose 1-epimerase: J9537_20120.
* beta-D-Glucose <=> beta-D-Glucose 6-phosphate. ATP + beta-D-Glucose <=> ADP + beta-D-Glucose 6-phosphate (R01600, EC 2.7.1.2). Catalysed by glucokinase: J9537_09625, J9537_16260.
* Apo-[acyl-carrier protein] <=> Acyl-carrier protein. CoA + Apo-[acyl-carrier protein] <=> Adenosine 3',5'-bisphosphate + Acyl-carrier protein (R01625, EC 2.7.8.7). Catalysed by holo-[acyl-carrier protein] synthase: J9537_01615.
* alpha-D-Glucose <=> alpha-D-Glucose 6-phosphate. ATP + alpha-D-Glucose <=> ADP + alpha-D-Glucose 6-phosphate (R01786, EC 2.7.1.2). Catalysed by glucokinase: J9537_09625, J9537_16260.
* N-Acetylornithine <=> N-Acetyl-L-glutamate 5-semialdehyde. N-Acetylornithine + 2-Oxoglutarate <=> N-Acetyl-L-glutamate 5-semialdehyde + L-Glutamate (R02283, EC 2.6.1.11). Catalysed by acetylornithine/N-succinyldiaminopimelate aminotransferase: J9537_07605.
* Prunasin <=> Mandelonitrile. Prunasin + H2O <=> Mandelonitrile + D-Glucose (R02558, EC 3.2.1.21). Catalysed by beta-glucosidase: J9537_19435; beta-glucosidase: J9537_02565.
* Prunasin <=> Amygdalin. Prunasin + D-Glucose <=> Amygdalin + H2O (R02985, EC 3.2.1.21). Catalysed by beta-glucosidase: J9537_19435; beta-glucosidase: J9537_02565.
* (S,S)-Butane-2,3-diol <=> (S)-Acetoin. (S,S)-Butane-2,3-diol + NAD+ <=> (S)-Acetoin + NADH + H+ (R03707, EC 1.1.1.76). Catalysed by meso-butanediol dehydrogenase / (S,S)-butanediol dehydrogenase / diacetyl reductase: J9537_10525.
* 5-Phosphoribosylamine <=> 5'-Phosphoribosylglycinamide. ATP + 5-Phosphoribosylamine + Glycine <=> ADP + Orthophosphate + 5'-Phosphoribosylglycinamide (R04144, EC 6.3.4.13). Catalysed by phosphoribosylamine---glycine ligase: purD (J9537_08170).
* 5'-Phosphoribosylglycinamide <=> 5'-Phosphoribosyl-N-formylglycinamide. 10-Formyltetrahydrofolate + 5'-Phosphoribosylglycinamide <=> Tetrahydrofolate + 5'-Phosphoribosyl-N-formylglycinamide (R04325, EC 2.1.2.2). Catalysed by phosphoribosylglycinamide formyltransferase 1: purN (J9537_08180).
* 5'-Phosphoribosyl-N-formylglycinamide <=> 2-(Formamido)-N1-(5'-phosphoribosyl)acetamidine. ATP + 5'-Phosphoribosyl-N-formylglycinamide + L-Glutamine + H2O <=> ADP + Orthophosphate + 2-(Formamido)-N1-(5'-phosphoribosyl)acetamidine + L-Glutamate (R04463, EC 6.3.5.3). Catalysed by phosphoribosylformylglycinamidine synthase subunit PurS: purS (J9537_08205); phosphoribosylformylglycinamidine synthase subunit PurQ / glutaminase: purQ; phosphoribosylformylglycinamidine synthase subunit PurL: purL (J9537_08195).
* 2-(Formamido)-N1-(5'-phosphoribosyl)acetamidine <=> Aminoimidazole ribotide. ATP + 2-(Formamido)-N1-(5'-phosphoribosyl)acetamidine <=> ADP + Orthophosphate + Aminoimidazole ribotide (R04208, EC 6.3.3.1). Catalysed by phosphoribosylformylglycinamidine cyclo-ligase: J9537_08185.
* Aminoimidazole ribotide <=> 5-Carboxyamino-1-(5-phospho-D-ribosyl)imidazole. ATP + Aminoimidazole ribotide + HCO3- <=> ADP + Orthophosphate + 5-Carboxyamino-1-(5-phospho-D-ribosyl)imidazole (R07404, EC 6.3.4.18). Catalysed by 5-(carboxyamino)imidazole ribonucleotide synthase: purK (J9537_08225).
* 5-Carboxyamino-1-(5-phospho-D-ribosyl)imidazole <=> 1-(5-Phospho-D-ribosyl)-5-amino-4-imidazolecarboxylate (R07405, EC 5.4.99.18). Catalysed by 5-(carboxyamino)imidazole ribonucleotide mutase: purE (J9537_08230).
* 1-(5-Phospho-D-ribosyl)-5-amino-4-imidazolecarboxylate <=> 1-(5'-Phosphoribosyl)-5-amino-4-(N-succinocarboxamide)-imidazole. ATP + 1-(5-Phospho-D-ribosyl)-5-amino-4-imidazolecarboxylate + L-Aspartate <=> ADP + Orthophosphate + 1-(5'-Phosphoribosyl)-5-amino-4-(N-succinocarboxamide)-imidazole (R04591, EC 6.3.2.6). Catalysed by phosphoribosylaminoimidazole-succinocarboxamide synthase: J9537_08210.
* 1-(5'-Phosphoribosyl)-5-amino-4-(N-succinocarboxamide)-imidazole <=> 1-(5'-Phosphoribosyl)-5-amino-4-imidazolecarboxamide. 1-(5'-Phosphoribosyl)-5-amino-4-(N-succinocarboxamide)-imidazole <=> Fumarate + 1-(5'-Phosphoribosyl)-5-amino-4-imidazolecarboxamide (R04559, EC 4.3.2.2). Catalysed by adenylosuccinate lyase: purB (J9537_08220).
* 1-(5'-Phosphoribosyl)-5-amino-4-imidazolecarboxamide <=> 1-(5'-Phosphoribosyl)-5-formamido-4-imidazolecarboxamide. 10-Formyltetrahydrofolate + 1-(5'-Phosphoribosyl)-5-amino-4-imidazolecarboxamide <=> Tetrahydrofolate + 1-(5'-Phosphoribosyl)-5-formamido-4-imidazolecarboxamide (R04560, EC 2.1.2.3). Catalysed by phosphoribosylaminoimidazolecarboxamide formyltransferase / IMP cyclohydrolase: purH.
* N6-Acetyl-LL-2,6-diaminoheptanedioate <=> N-Acetyl-L-2-amino-6-oxopimelate. N6-Acetyl-LL-2,6-diaminoheptanedioate + 2-Oxoglutarate <=> N-Acetyl-L-2-amino-6-oxopimelate + L-Glutamate (R04467, EC 2.6.1.-). Catalysed by aminotransferase: J9537_09420.
* meso-2,3-Butanediol <=> (R)-Acetoin. meso-2,3-Butanediol + NAD+ <=> (R)-Acetoin + NADH + H+ (R10505, EC 1.1.1.-). Catalysed by meso-butanediol dehydrogenase / (S,S)-butanediol dehydrogenase / diacetyl reductase: J9537_10525.
* Links Sinigrin and Sinigrin-6-phosphate. Sinigrin + Protein N(pi)-phospho-L-histidine <=> Sinigrin-6-phosphate + Protein histidine (R13791, EC 2.7.1.-). Catalysed by beta-glucoside PTS system EIICBA component: J9537_11200, J9537_12485, J9537_16160, J9537_16310, J9537_16795, J9537_16910, J9537_17255, J9537_17360, J9537_17855, J9537_18340.
* UDP-glucose <=> D-Glucose 1-phosphate. UTP + D-Glucose 1-phosphate <=> Diphosphate + UDP-glucose (R00289, EC 2.7.7.9). Catalysed by UTP--glucose-1-phosphate uridylyltransferase: galU (J9537_03815).
* D-Fructose <=> D-Fructose 6-phosphate. ATP + D-Fructose <=> ADP + D-Fructose 6-phosphate (R00760, EC 2.7.1.4). Catalysed by fructokinase: J9537_02625, J9537_13390, J9537_18085, J9537_19605.
* Sucrose <=> D-Fructose. Sucrose + H2O <=> D-Fructose + D-Glucose (R00801, EC 3.2.1.20, 3.2.1.26). Catalysed by alpha-glucosidase: J9537_01860, J9537_06825, J9537_16085; beta-fructofuranosidase: J9537_15430.
* Enzyme N6-(dihydrolipoyl)lysine + NAD+ <=> Enzyme N6-(lipoyl)lysine + NADH + H+ (R07618, EC 1.8.1.4). Catalysed by dihydrolipoyl dehydrogenase: lpdA.
* Sinigrin-6-phosphate + H2O <=> Allyl isothiocyanate + Sulfate + D-Glucose 6-phosphate (R13792, EC 3.2.1.86). Catalysed by 6-phospho-beta-glucosidase: J9537_02015, J9537_02805, J9537_04185, J9537_04590, ascB (J9537_05115), J9537_05625, J9537_12470, J9537_14075, J9537_15715, ascB (J9537_16155), J9537_16305, J9537_16790, ascB (J9537_16905), J9537_17710, J9537_17850, J9537_18685, J9537_19445, J9537_19610, J9537_20005.

[Other genes on the map]
* J9537_19330: pyruvate, phosphate dikinase [K01006; EC 2.7.9.1]
* plsX (J9537_01525): phosphate acyltransferase PlsX [K03621; EC 2.3.1.274]

The pathway described above: Biosynthesis of secondary metabolites - Enterococcus raffinosus
KEGG pathway eraf01110

[Modules complete in this genome]
* Valine/isoleucine biosynthesis, pyruvate => valine / 2-oxobutanoate => isoleucine (M00019)
* Cysteine biosynthesis, serine => cysteine (M00021)
* Tryptophan biosynthesis, chorismate => tryptophan (M00023)
* C10-C20 isoprenoid biosynthesis, bacteria (M00364)
* Histidine biosynthesis, PRPP => histidine (M00026)
* Threonine biosynthesis, aspartate => homoserine => threonine (M00018)
* Leucine biosynthesis, 2-oxoisovalerate => 2-oxoisocaproate (M00432)
* dTDP-L-Rha biosynthesis, Glc-1P => dTDP-L-Rha (M00793)
